beta-Alanine metabolism in Ehrlichia chaffeensis str. Saint Vincent
Subsystem of 1249655.3 (emmamglass/PATHGENN), a genome-scale metabolic model of Ehrlichia chaffeensis str. Saint Vincent. It holds 6 reactions and 3 genes.
The model file names no subsystems; reactions are grouped by the subsystem or pathway that their identifiers have in BiGG, VMH, KEGG or MetaCyc, so a group may be only a fragment of its pathway.
The model names genes by KEGG entries, such as hey:MWE_1561. These are probably homologs, not this organism's own genes.

1. L-Aspartate 1-Carboxy-Lyase (Beta-Alanine-Forming), EC 4.1.1.11, 4.1.1.15
   L-Aspartate + H+ -> beta-Alanine + CO2  (cytosol)
   Genes: hey:MWE_1561

2. Beta-Alanine:2-Oxoglutarate Aminotransferase, EC 2.6.1.19, 2.6.1.55
   2-Oxoglutarate + beta-Alanine -> 3-Oxopropanoate + L-Glutamate  (cytosol)

3. 3-Oxopropanoate:NAD+ oxidoreductase, EC 1.2.1.15
   H2O + NAD + 3-Oxopropanoate -> NADH + 2 H+ + Malonate  (cytosol)

4. Malonyl-CoA Decarboxylase, EC 4.1.1.9
   H+ + Malonyl-CoA -> CO2 + Acetyl-CoA  (cytosol)
   Genes: ech:ECH_0814

5. rxn02261, EC 3.1.2.4
   Hydracrylic acid + CoA + H+ -> H2O + 3-Hydroxypropanoyl-CoA  (cytosol)

6. 3-Hydroxypropionyl-CoA hydro-lyase, EC 4.2.1.116, 4.2.1.17
   3-Hydroxypropanoyl-CoA <-> Acrylyl-CoA + H2O  (cytosol)
   Genes: dex:HWD60_13890

Genes: dex:HWD60_13890, hey:MWE_1561, ech:ECH_0814